One subsystem of AGORA2 Alistipes onderdonkii DSM 19147, a genome-scale metabolic model of Alistipes onderdonkii DSM 19147, version 2.01: 8 reactions and 4 genes.

reaction | equation | compartment | EC | gene rule | PMID
Cobinamide adenyltransferase | ATP + Cobinamide + H+ ⇌ Adenosyl cobinamide + triphosphate(5-) | cytosol | 2.5.1.17 | g.29550.CDS.2226 | -
Adenosyl cobinamide kinase | Adenosyl cobinamide + ATP → Adenosyl cobinamide phosphate + ADP + H+ | cytosol | 2.7.1.156 | g.29550.CDS.1457 | -
Adenosyl cobinamide phosphate guanyltransferase | Adenosyl cobinamide phosphate + GTP + H+ → Adenosine-GDP-cobinamide + Diphosphate | cytosol | 2.7.1.156 | - | -
Adenosylcobalamin 5-phosphate synthase | Adenosine-GDP-cobinamide + N1-(alpha-D-ribosyl)-5,6-dimethylbenzimidazole → Adenosylcobalamin + GMP + H+ | cytosol | 3.1.3.73 | - | -
Adenosyl cobinamide kinase (GTP) | Adenosyl cobinamide + GTP → Adenosyl cobinamide phosphate + GDP + H+ | cytosol | 2.7.1.156 | g.29550.CDS.1457 | -
cob(II)yrinic acid a,c-diamide reductase | 2 Cob(II)yrinate a,c diamide + NADH → 2 Cob(I)yrinate a,c diamide + H+ + NAD+ | cytosol | 1.16.8.1 | 1120974.3.peg.2764 | -
cob(I)yrinic acid a,c-diamide adenosyltransferase | ATP + Cob(I)yrinate a,c diamide + H+ → Adenosyl cobyrinate diamide + triphosphate(5-) | cytosol | 2.5.1.17 | 1120974.3.2764_31.peg | -
alpha-ribazole 5-phosphate phosphatase | N1-(5-Phospho-alpha-D-ribosyl)-5,6-dimethylbenzimidazole + H2O → phosphate + N1-(alpha-D-ribosyl)-5,6-dimethylbenzimidazole | cytosol | 3.1.3.- | - | -

Genes: g.29550.CDS.1457, g.29550.CDS.2226, 1120974.3.2764_31.peg, 1120974.3.peg.2764

Subsystem: Vitamin B12 metabolism